One subsystem of Path2Models BMID000000140560, a genome-scale metabolic model of Geobacillus thermoleovorans CCB_US3_UF5: 1 reaction and 9 genes.
The model assigns no subsystems; reactions are grouped by the KEGG pathway of their KEGG reaction, so a group may be only a fragment of its pathway. Arrows are two-way because the pipeline did not curate directions.

1. R05599, EC 4.2.1.-
   H2O + (E)-2-benzylidenesuccinyl-CoA(5-) <-> 2-carboxymethyl-3-hydroxyphenylpropionyl-CoA  (intracellular)
   Genes: MetaCyc_GJY8_1346_MONOMER or MetaCyc_GJY8_1902_MONOMER or MetaCyc_GJY8_2000_MONOMER or MetaCyc_GJY8_2046_MONOMER or MetaCyc_GJY8_2265_MONOMER or MetaCyc_GJY8_2372_MONOMER or MetaCyc_GJY8_2373_MONOMER or MetaCyc_GJY8_3089_MONOMER or MetaCyc_GJY8_3187_MONOMER

Genes: MetaCyc_GJY8_1346_MONOMER, MetaCyc_GJY8_1902_MONOMER, MetaCyc_GJY8_2000_MONOMER, MetaCyc_GJY8_2046_MONOMER, MetaCyc_GJY8_2265_MONOMER, MetaCyc_GJY8_2372_MONOMER, MetaCyc_GJY8_2373_MONOMER, MetaCyc_GJY8_3089_MONOMER, MetaCyc_GJY8_3187_MONOMER

Subsystem: Toluene degradation